Phenylalanine metabolism in Staphylococcus epidermidis VCU129
Subsystem of AGORA2 Staphylococcus epidermidis VCU129, a genome-scale metabolic model of Staphylococcus epidermidis VCU129, version 2.01. It holds 12 reactions and 14 genes.

1. 3-deoxy-D-arabino-heptulosonate 7-phosphate synthetase, EC 4.1.2.15
   D-Erythrose 4-phosphate + Water + Phosphoenolpyruvate → 2-Dehydro-3-deoxy-D-arabino-heptonate 7-phosphate + hydrogenphosphate  (cytosol)
   Genes: unknown genes and SEVCU129_RS00400

2. 3-dehydroquinate synthase, EC 4.2.3.4
   2-Dehydro-3-deoxy-D-arabino-heptonate 7-phosphate → 3-Dehydroquinate + hydrogenphosphate  (cytosol)
   Genes: SEVCU129_RS09965 or WP_002490992.1

3. 3-dehydroquinate dehydratase, irreversible, EC 4.2.1.10
   3-Dehydroquinate → 3-Dehydroshikimate + Water  (cytosol)
   Genes: SEVCU129_RS07085

4. shikimate dehydrogenase, EC 1.1.1.25
   3-Dehydroshikimate + proton + Nicotinamide adenine dinucleotide phosphate - reduced ⇌ Nicotinamide adenine dinucleotide phosphate + Shikimate  (cytosol)
   Genes: SEVCU129_RS08060 or WP_002446585.1

5. shikimate kinase, EC 2.7.1.71
   ATP + Shikimate → ADP + proton + Shikimate 5-phosphate  (cytosol)
   Genes: 904345.3.331_1.peg

6. 3-phosphoshikimate 1-carboxyvinyltransferase, EC 2.5.1.19
   Phosphoenolpyruvate + Shikimate 5-phosphate ⇌ 5-O-(1-Carboxyvinyl)-3-phosphoshikimate + hydrogenphosphate  (cytosol)
   Genes: 904345.3.266.peg

7. chorismate synthase, EC 4.2.3.5
   5-O-(1-Carboxyvinyl)-3-phosphoshikimate → chorismate + hydrogenphosphate  (cytosol)
   Genes: 904345.3.268_9.peg

8. chorismate mutase, EC 5.4.99.5
   chorismate → Prephenate  (cytosol)
   Genes: 904345.3.2188_10.peg

9. L-arogenate:2-oxoglutarate aminotransferase, EC 2.6.1.57
   L-Arogenate + Oxaloacetate ⇌ L-aspartate + Prephenate  (cytosol)
   Genes: 904345.3.1528_21.peg or 904345.3.933_17.peg

10. prephenate dehydratase, EC 4.2.1.51
   proton + Prephenate → Carbon dioxide + Water + keto-phenylpyruvate  (cytosol)
   Genes: 904345.3.1547_13.peg

11. D-Phenylalanine:2-oxoglutarate aminotransferase
   2-Oxoglutarate + D-Phenylalanine ⇌ D-Glutamate + keto-phenylpyruvate  (cytosol)
   Genes: WP_002491777.1

12. Phenylalanine Transaminase, EC 2.6.1.1, 2.6.1.42, 2.6.1.5, 2.6.1.57, 2.6.1.58, 2.6.1.9
   2-Oxoglutarate + L-phenylalanine ⇌ L-glutamate + keto-phenylpyruvate  (cytosol)
   Genes: 904345.3.1528_21.peg or 904345.3.933_17.peg

Genes: 904345.3.2188_10.peg, 904345.3.268_9.peg, SEVCU129_RS00400, SEVCU129_RS09965, WP_002490992.1, SEVCU129_RS07085, 904345.3.1528_21.peg, 904345.3.933_17.peg, WP_002491777.1, 904345.3.1547_13.peg, 904345.3.266.peg, SEVCU129_RS08060, WP_002446585.1, 904345.3.331_1.peg